Cardiolipin Biosynthesis CL(15:0/i-15:0/18:2(9Z,11Z)/25:0) (SMP0663433)

Organism: Rattus norvegicus
Category: Metabolite Pathway / Metabolic
Propagated by homology from SMP0222920

Summary:
Cardiolipin (CL) is an important component of the inner mitochondrial membrane where it constitutes about 20% of the total lipid composition. It is essential for the optimal function of numerous enzymes that are involved in mitochondrial energy metabolism (Wikipedia). Cardiolipin biosynthesis occurs mainly in the mitochondria, but there also exists an alternative synthesis route for CDP-diacylglycerol that takes place in the endoplasmic reticulum. This second route may supplement this pathway. All membrane-localized enzymes are coloured dark green in the image. First, dihydroxyacetone phosphate (or glycerone phosphate) from glycolysis is used by the cytosolic enzyme glycerol-3-phosphate dehydrogenase [NAD(+)] to synthesize sn-glycerol 3-phosphate. Second, the mitochondrial outer membrane enzyme glycerol-3-phosphate acyltransferase esterifies an acyl-group to the sn-1 position of sn-glycerol 3-phosphate to form 1-acyl-sn-glycerol 3-phosphate (lysophosphatidic acid or LPA). Third, the enzyme 1-acyl-sn-glycerol-3-phosphate acyltransferase converts LPA into phosphatidic acid (PA or 1,2-diacyl-sn-glycerol 3-phosphate) by esterifying an acyl-group to the sn-2 position of the glycerol backbone. PA is then transferred to the inner mitochondrial membrane to continue cardiolipin synthesis. Fourth, magnesium-dependent phosphatidate cytidylyltransferase catalyzes the conversion of PA into CDP-diacylglycerol. Fifth, CDP-diacylglycerol--glycerol-3-phosphate 3-phosphatidyltransferase synthesizes phosphatidylglycerophosphate (PGP). Sixth, phosphatidylglycerophosphatase and protein-tyrosine phosphatase dephosphorylates PGP to form phosphatidylglycerol (PG). Last, cardiolipin synthase catalyzes the synthesis of cardiolipin by transferring a phosphatidyl group from a second CDP-diacylglycerol to PG. It requires a divalent metal cation cofactor.

References:
PMID 15057822, PMID 22673903, PMID 15489334, PMID 15632090